Cardiolipin Biosynthesis CL(i-12:0/a-15:0/i-16:0/i-14:0)[rac] (SMP0415992)

Organism: Mus musculus
Category: Metabolite Pathway / Metabolic

Summary:
Cardiolipin (CL) is an important component of the inner mitochondrial membrane where it constitutes about 20% of the total lipid composition. It is essential for the optimal function of numerous enzymes that are involved in mitochondrial energy metabolism (Wikipedia). Cardiolipin biosynthesis occurs mainly in the mitochondria, but there also exists an alternative synthesis route for CDP-diacylglycerol that takes place in the endoplasmic reticulum. This second route may supplement this pathway. All membrane-localized enzymes are coloured dark green in the image. First, dihydroxyacetone phosphate (or glycerone phosphate) from glycolysis is used by the cytosolic enzyme glycerol-3-phosphate dehydrogenase [NAD(+)] to synthesize sn-glycerol 3-phosphate. Second, the mitochondrial outer membrane enzyme glycerol-3-phosphate acyltransferase esterifies an acyl-group to the sn-1 position of sn-glycerol 3-phosphate to form 1-acyl-sn-glycerol 3-phosphate (lysophosphatidic acid or LPA). Third, the enzyme 1-acyl-sn-glycerol-3-phosphate acyltransferase converts LPA into phosphatidic acid (PA or 1,2-diacyl-sn-glycerol 3-phosphate) by esterifying an acyl-group to the sn-2 position of the glycerol backbone. PA is then transferred to the inner mitochondrial membrane to continue cardiolipin synthesis. Fourth, magnesium-dependent phosphatidate cytidylyltransferase catalyzes the conversion of PA into CDP-diacylglycerol. Fifth, CDP-diacylglycerol--glycerol-3-phosphate 3-phosphatidyltransferase synthesizes phosphatidylglycerophosphate (PGP). Sixth, phosphatidylglycerophosphatase and protein-tyrosine phosphatase dephosphorylates PGP to form phosphatidylglycerol (PG). Last, cardiolipin synthase catalyzes the synthesis of cardiolipin by transferring a phosphatidyl group from a second CDP-diacylglycerol to PG. It requires a divalent metal cation cofactor.

Proteins:
Glycerol-3-phosphate dehydrogenase [NAD(+)], cytoplasmic (Gpd1, P13707); Glycerol-3-phosphate dehydrogenase [NAD(+)], cytoplasmic (Gpd1, Q5DTS5); 1-Acyl-sn-glycerol-3-phosphate acyltransferase epsilon (Agpat5, Q9D1E8); 1-acyl-sn-glycerol-3-phosphate acyltransferase epsilon (Agpat5, Q8CGN6); Phosphatidate cytidylyltransferase 2 (Cds2, Q99L43); Phosphatidate cytidylyltransferase 2 (Cds2, Q6NSU1); CDP-diacylglycerol--glycerol-3-phosphate 3-phosphatidyltransferase, mitochondrial (Pgs1, Q8BHF7); CDP-diacylglycerol--glycerol-3-phosphate 3-phosphatidyltransferase, mitochondrial (Pgs1, Q8R4R7); Phosphatidylglycerophosphatase and protein-tyrosine phosphatase 1 (Ptpmt1, Q66GT5); Phosphatidylglycerophosphatase and protein-tyrosine phosphatase 1 (Ptpmt1, Q9D622); Glycerol-3-phosphate acyltransferase; Cardiolipin synthase

Genes in the diagram:
Gpam, Crls1

Metabolites:
Anteisopentadecanoyl-CoA; CDP-DG(i-12:0/a-15:0); CDP-DG(i-16:0/i-14:0); Coenzyme A; Cytidine monophosphate; Cytidine triphosphate; Dihydroxyacetone phosphate; Glycerol 3-phosphate; Hydrogen Ion; Isododecanoyl-CoA; LysoPA(i-12:0/0:0); NAD; NADH; PA(i-12:0/a-15:0); PG(16:0/16:0); PGP(i-12:0/a-15:0); Phosphate; Pyrophosphate; Water

Reactions among these elements:
1. Dihydroxyacetone phosphate + NADH => Glycerol 3-phosphate + NAD; catalyst: Glycerol-3-phosphate dehydrogenase [NAD(+)], cytoplasmic (Gpd1)
2. Isododecanoyl-CoA + Glycerol 3-phosphate => Coenzyme A + LysoPA(i-12:0/0:0); catalyst: Glycerol-3-phosphate acyltransferase
3. LysoPA(i-12:0/0:0) + Anteisopentadecanoyl-CoA => PA(i-12:0/a-15:0) + Coenzyme A; catalyst: 1-Acyl-sn-glycerol-3-phosphate acyltransferase epsilon
4. Cytidine triphosphate + PA(i-12:0/a-15:0) => Pyrophosphate + CDP-DG(i-12:0/a-15:0); catalyst: Phosphatidate cytidylyltransferase 2
5. CDP-DG(i-12:0/a-15:0) + Glycerol 3-phosphate => PGP(i-12:0/a-15:0) + Cytidine monophosphate; catalyst: CDP-diacylglycerol--glycerol-3-phosphate 3-phosphatidyltransferase, mitochondrial

References:
PMID 3027100, PMID 3755721, PMID 3015943, PMID 1721057, PMID 16682971, PMID 16141072